Lysine degradation - Chlamydia muridarum Nigg 2 MCR
KEGG pathway cmn00310
Organism: Chlamydia muridarum Nigg 2 MCR (Prokaryotes > Bacteria > Chlamydiota > Chlamydia)
Genes are placed on KEGG's reference pathway by orthology. The organism may not use every step.
Class: Metabolism > Amino acid metabolism

Reactions:
* [Dihydrolipoyllysine-residue succinyltransferase] S-glutaryldihydrolipoyllysine => Glutaryl-CoA. Glutaryl-CoA + Enzyme N6-(dihydrolipoyl)lysine <=> CoA + [Dihydrolipoyllysine-residue succinyltransferase] S-glutaryldihydrolipoyllysine (R02571, EC 2.3.1.61). Catalysed by 2-oxoglutarate dehydrogenase E2 component (dihydrolipoamide succinyltransferase): BB17_03625, BB17_01745.
* Enzyme N6-(dihydrolipoyl)lysine => Enzyme N6-(lipoyl)lysine. Enzyme N6-(dihydrolipoyl)lysine + NAD+ <=> Enzyme N6-(lipoyl)lysine + NADH + H+ (R07618, EC 1.8.1.4). Catalysed by dihydrolipoyl dehydrogenase: BB17_04540.
